SRR9205580.asm1 (Gibbons-Lab/2021_microbiome_course_data): 4 hydroxyphenylacetate catabolism
Organism: an organism or community that the file does not name
5 reactions and 1 gene.
The model file names no subsystems; reactions are grouped by the subsystem or pathway that their identifiers have in BiGG, VMH, KEGG or MetaCyc, so a group may be only a fragment of its pathway.

1. 4 hydroxyphenylacetate 3 monooxygenase nadh, EC 1.14.14.9
   4-Hydroxyphenylacetate + H+ + NADH + O2 → 3-4-Dihydroxyphenylacetate + H2O + NAD+  (cytosol)

2. 3 4 dihydroxyphenylacetate 2 3 dioxygenase, EC 1.13.11.15
   3-4-Dihydroxyphenylacetate + O2 → 2-Hydroxy-5-carboxymethylmuconate-Semialdehyde + H+  (cytosol)

3. 4 carboxy 2 hydroxymuconate 6 semialdehyde dehydrogenase, EC 1.1.1.312, 1.2.1.60
   2-Hydroxy-5-carboxymethylmuconate-Semialdehyde + H2O + NAD+ → 5-Carboxymethyl-2-hydroxymuconate + 2 H+ + NADH  (cytosol)

4. 5 carboxymethyl 2 hydroxymuconate delta isomerase, EC 5.3.3.10
   5-Carboxymethyl-2-hydroxymuconate → 5-Carboxy-2-oxohept-3-enedioate  (cytosol)

5. 5 carboxy 2 oxohept 3 enedioate decarboxylation
   5-Carboxy-2-oxohept-3-enedioate + H+ → 2-Hydroxyhepta-2-4-dienedioate + CO2  (cytosol)
   Genes: k141_40_33